1262991.0 (lanl/friendlyNets): Starch and sucrose metabolism
Organism: Firmicutes bacterium CAG:882
9 reactions and 14 genes.
The model file names no subsystems; reactions are grouped by the subsystem or pathway that their identifiers have in BiGG, VMH, KEGG or MetaCyc, so a group may be only a fragment of its pathway.

1. maltose glucohydrolase, EC 3.2.1.20
   Maltose + H2O -> 2 D-Glucose  (cytosol)
   Genes: CDD64698.1

2. Amylomaltase (maltotetraose), EC 2.4.1.25, 2.4.1.8, 3.2.1.20
   Maltose + Maltotetraose <-> D-Glucose + Maltopentaose  (cytosol)
   Genes: CDD65701.1

3. Maltose:phosphate 1-beta-D-glucosyltransferase, EC 2.4.1.8
   Phosphate + Maltose <-> beta-D-Glucose 1-phosphate + D-Glucose  (cytosol)
   Genes: CDD64603.1 or CDD63535.1

4. Amylomaltase (maltopentaose), EC 2.4.1.25, 2.4.1.8, 3.2.1.20
   Maltose + Maltopentaose <-> Maltohexaose + D-Glucose  (cytosol)
   Genes: CDD65701.1

5. Amylomaltase (maltotriose), EC 2.4.1.25, 2.4.1.8, 3.2.1.20
   Maltose + Amylotriose <-> D-Glucose + Maltotetraose  (cytosol)
   Genes: CDD65701.1

6. cellobiose:phosphate alpha-D-glucosyltransferase, EC 2.4.1.20
   Phosphate + CELB <-> D-Glucose + Glucose-1-phosphate  (cytosol)
   Genes: CDD65130.1

7. ATP:alpha-D-glucose-1-phosphate adenylyltransferase, EC 2.7.7.27
   ATP + Glucose-1-phosphate -> ADPglucose + PPi  (cytosol)
   Genes: CDD66466.1 or CDD66465.1

8. CTP:alpha-D-glucose-1-phosphate cytidylyltransferase, EC 2.7.7.33
   CTP + Glucose-1-phosphate -> PPi + CDP-glucose  (cytosol)
   Genes: CDD66447.1

9. cellobiose glucohydrolase, EC 3.2.1.21, 3.2.1.74
   CELB + H2O -> 2 D-Glucose  (cytosol)
   Genes: CDD63225.1 or CDD64582.1 or CDD66232.1 or CDD64580.1 or CDD63220.1 or CDD65804.1